# Metabolic pathways - Streptomyces californicus (part 6 of 9)
KEGG pathway scal01100
Organism: Streptomyces californicus (Prokaryotes > Bacteria > Actinomycetota > Streptomyces)
Derived from the reference map by orthology, which does not show that the pathway is active here.
Only part of this genome's gene assignments is listed here.

Further reactions
  Dolichyl phosphate D-mannose + [Protein]-L-serine <=> (Man)1 (Ser/Thr)1. Dolichyl phosphate D-mannose + [Protein]-L-serine <=> Dolichyl phosphate + G13027 (R07620, EC 2.4.1.109). Catalysed by dolichyl-phosphate-mannose-protein mannosyltransferase: I6J39_13375.
  CTP + D-Ribitol 5-phosphate <=> CDP-ribitol. CTP + D-Ribitol 5-phosphate <=> Diphosphate + CDP-ribitol (R02921, EC 2.7.7.40). Catalysed by ribitol-5-phosphate 2-dehydrogenase (NADP+) / D-ribitol-5-phosphate cytidylyltransferase: I6J39_10210.
  Chorismate <=> Isochorismate (R01717, EC 5.4.4.2). Catalysed by isochorismate synthase: dhbC (I6J39_01055).
  L-Lysine <=> D-Lysine (R00460, EC 5.1.1.10). Catalysed by amino-acid racemase: I6J39_31985.
  D-Glycerate <=> 2-Phospho-D-glycerate. D-Glycerate + ATP <=> 2-Phospho-D-glycerate + ADP (R08572, EC 2.7.1.165). Catalysed by glycerate 2-kinase: I6J39_09120, I6J39_30135.
  2-Phosphoglycolate <=> Glycolate. 2-Phosphoglycolate + H2O <=> Glycolate + Orthophosphate (R01334, EC 3.1.3.18). Catalysed by phosphoglycolate phosphatase: I6J39_14530.
  Glycolate + Oxygen <=> Glyoxylate + Hydrogen peroxide (R00475, EC 1.1.3.15). Catalysed by glycolate dehydrogenase FAD-linked subunit: I6J39_11910.
  L-Prolyl-[pcp] <=> Pyrrole-2-carbonyl-[pcp]. L-Prolyl-[pcp] + 2 Electron-transferring flavoprotein <=> Pyrrole-2-carbonyl-[pcp] + 2 Reduced electron-transferring flavoprotein (R06747, EC 1.3.8.14). Catalysed by L-prolyl-PCP dehydrogenase: I6J39_15495.
  D-Ribulose 1-phosphate <=> Glycerone phosphate. D-Ribulose 1-phosphate <=> Glycerone phosphate + Glycolaldehyde (R12696, EC 4.1.2.17). Catalysed by L-fuculose-phosphate aldolase: I6J39_06415.
  Demethylmenaquinol <=> Menaquinol. Demethylmenaquinol + S-Adenosyl-L-methionine <=> Menaquinol + S-Adenosyl-L-homocysteine (R09736, EC 2.1.1.163). Catalysed by demethylmenaquinone methyltransferase / 2-methoxy-6-polyprenyl-1,4-benzoquinol methylase: I6J39_20770.
  4-Hydroxybenzoate + all-trans-Polyprenyl diphosphate <=> 4-Hydroxy-3-polyprenylbenzoate. all-trans-Polyprenyl diphosphate + 4-Hydroxybenzoate <=> 4-Hydroxy-3-polyprenylbenzoate + Diphosphate (R05000, EC 2.5.1.39). Catalysed by 4-hydroxybenzoate polyprenyltransferase: I6J39_14125.
  4-Hydroxy-3-polyprenylbenzoate <=> 2-Polyprenylphenol. 2-Polyprenylphenol + CO2 <=> 4-Hydroxy-3-polyprenylbenzoate (R04985, EC 4.1.1.98). Catalysed by 4-hydroxy-3-polyprenylbenzoate decarboxylase: I6J39_14130; flavin prenyltransferase: I6J39_14115, I6J39_31770.
  2-Methoxy-6-all-trans-polyprenyl-1,4-benzoquinol <=> 5-Methoxy-2-methyl-3-(all-trans-polyprenyl)benzene-1,4-diol. S-Adenosyl-L-methionine + 2-Methoxy-6-all-trans-polyprenyl-1,4-benzoquinol <=> S-Adenosyl-L-homocysteine + 5-Methoxy-2-methyl-3-(all-trans-polyprenyl)benzene-1,4-diol (R09737, EC 2.1.1.201). Catalysed by demethylmenaquinone methyltransferase / 2-methoxy-6-polyprenyl-1,4-benzoquinol methylase: I6J39_20770.
  D-Xylulose <=> D-Xylulose 5-phosphate. ATP + D-Xylulose <=> ADP + D-Xylulose 5-phosphate (R01639, EC 2.7.1.17). Catalysed by xylulokinase: I6J39_09430, xylB (I6J39_30885).
  4-Methylbenzyl alcohol <=> p-Tolualdehyde. 4-Methylbenzyl alcohol + NAD+ <=> p-Tolualdehyde + NADH + H+ (R05282, EC 1.1.1.90). Catalysed by aryl-alcohol dehydrogenase: I6J39_02785.
  2-Methylbenzyl alcohol <=> 2-Methylbenzaldehyde. 2-Methylbenzyl alcohol + NAD+ <=> 2-Methylbenzaldehyde + NADH + H+ (R05348, EC 1.1.1.90). Catalysed by aryl-alcohol dehydrogenase: I6J39_02785.
  3-Methylbenzyl alcohol <=> 3-Methylbenzaldehyde. 3-Methylbenzyl alcohol + NAD+ <=> 3-Methylbenzaldehyde + NADH + H+ (R05347, EC 1.1.1.90). Catalysed by aryl-alcohol dehydrogenase: I6J39_02785.
  Oxaloacetate <=> L-Aspartate. L-Aspartate + 2-Oxoglutarate <=> Oxaloacetate + L-Glutamate (R00355, EC 2.6.1.1). Catalysed by aspartate aminotransferase: I6J39_21285.
  Pyruvate <=> L-Alanine. L-Alanine + 2-Oxoglutarate <=> Pyruvate + L-Glutamate (R00258, EC 2.6.1.2). Catalysed by alanine-synthesizing transaminase: I6J39_06890, I6J39_23005.
  5,10-Methylenetetrahydromethanopterin <=> 5-Methyl-5,6,7,8-tetrahydromethanopterin. 5,10-Methylenetetrahydromethanopterin + Reduced coenzyme F420 <=> 5-Methyl-5,6,7,8-tetrahydromethanopterin + Coenzyme F420 (R04464, EC 1.5.98.2). Catalysed by 5,10-methylenetetrahydromethanopterin reductase: I6J39_00585.
  5-Methyl-5,6,7,8-tetrahydromethanopterin + Coenzyme M => 2-(Methylthio)ethanesulfonate. 5-Methyl-5,6,7,8-tetrahydromethanopterin + Coenzyme M + 2 Sodium cation(side 1) <=> 5,6,7,8-Tetrahydromethanopterin + 2-(Methylthio)ethanesulfonate + 2 Sodium cation(side 2) (R04347, EC 7.2.1.4). Catalysed by tetrahydromethanopterin S-methyltransferase subunit A: I6J39_29795.
  (6Z,9Z,12Z,15Z,18Z,21Z)-Tetracosahexaenoyl-CoA => (2E,6Z,9Z,12Z,15Z,18Z,21Z)-Tetracosaheptaenoyl-CoA. (6Z,9Z,12Z,15Z,18Z,21Z)-Tetracosahexaenoyl-CoA + Oxygen <=> (2E,6Z,9Z,12Z,15Z,18Z,21Z)-Tetracosaheptaenoyl-CoA + Hydrogen peroxide (R07934, EC 1.3.3.6). Catalysed by acyl-CoA oxidase: I6J39_01585, I6J39_02770.
  (6Z,9Z,12Z,15Z,18Z)-Tetracosapentaenoyl-CoA => (2E,6Z,9Z,12Z,15Z,18Z)-Tetracosahexaenoyl-CoA. (6Z,9Z,12Z,15Z,18Z)-Tetracosapentaenoyl-CoA + Oxygen <=> (2E,6Z,9Z,12Z,15Z,18Z)-Tetracosahexaenoyl-CoA + Hydrogen peroxide (R07950, EC 1.3.3.6). Catalysed by acyl-CoA oxidase: I6J39_01585, I6J39_02770.
  Indoleglycerol phosphate <=> Indole. Indoleglycerol phosphate <=> Indole + D-Glyceraldehyde 3-phosphate (R02340, EC 4.2.1.20). Catalysed by tryptophan synthase alpha chain: I6J39_07270; tryptophan synthase beta chain: trpB.
  Acetate <=> Acetyl-CoA. ATP + Acetate + CoA <=> AMP + Diphosphate + Acetyl-CoA (R00235, EC 6.2.1.1). Catalysed by acetyl-CoA synthetase: acs (I6J39_15220), I6J39_29210.
  L-Gulonate <=> L-Gulono-1,4-lactone. L-Gulono-1,4-lactone + H2O <=> L-Gulonate (R02933, EC 3.1.1.17). Catalysed by gluconolactonase: I6J39_13910.
  5,10-Methylenetetrahydrofolate <=> 5-Methyltetrahydrofolate. 5-Methyltetrahydrofolate + NAD+ <=> 5,10-Methylenetetrahydrofolate + NADH + H+ (R07168, EC 1.5.1.54). Catalysed by methylenetetrahydrofolate reductase (NADH): metF (I6J39_07625).
  2-Oxo-3-hydroxy-4-phosphobutanoate <=> O-Phospho-4-hydroxy-L-threonine. O-Phospho-4-hydroxy-L-threonine + 2-Oxoglutarate <=> 2-Oxo-3-hydroxy-4-phosphobutanoate + L-Glutamate (R05085, EC 2.6.1.52). Catalysed by phosphoserine aminotransferase: serC.
  Pyridoxine phosphate <=> Pyridoxal phosphate. Pyridoxine phosphate + Oxygen <=> Hydrogen peroxide + Pyridoxal phosphate (R00278, EC 1.4.3.5). Catalysed by pyridoxamine 5'-phosphate oxidase: pdxH (I6J39_20370), I6J39_20605.
  L-4-Hydroxyphenylglycine + L-Arginine + L-Serine <=> Nocardicin G. 5 ATP + 3 L-4-Hydroxyphenylglycine + L-Arginine + L-Serine + H2O <=> 5 AMP + 5 Diphosphate + Nocardicin G + L-4-Hydroxyphenylglycyl-L-arginine (R10880). Catalysed by MbtH protein: I6J39_01030, I6J39_22875, I6J39_31685.
  O-Phospho-L-serine <=> N-[(2S)-2-Amino-2-carboxyethyl]-L-glutamate. O-Phospho-L-serine + L-Glutamate <=> N-[(2S)-2-Amino-2-carboxyethyl]-L-glutamate + Orthophosphate (R11705, EC 2.5.1.140). Catalysed by N-(2-amino-2-carboxyethyl)-L-glutamate synthase: sbnA (I6J39_22905), I6J39_31745, sbnA (I6J39_33915).
  Phosphoenolpyruvate <=> 3-Phosphonopyruvate (R00661, EC 5.4.2.9). Catalysed by phosphoenolpyruvate phosphomutase: I6J39_33920.
  Thiamin monophosphate <=> Thiamine. Thiamin monophosphate + H2O <=> Thiamine + Orthophosphate (R02135, EC 3.1.3.100). Catalysed by ribosome biogenesis GTPase / thiamine phosphate phosphatase: rsgA (I6J39_24205), rsgA (I6J39_29050).
  2-trans,6-trans-Farnesal <=> Farnesoic acid. 2-trans,6-trans-Farnesal + NAD+ + H2O <=> Farnesoic acid + NADH + H+ (R08146, EC 1.2.1.3). Catalysed by aldehyde dehydrogenase (NAD+): I6J39_04430, I6J39_05670, I6J39_08725, I6J39_19450, I6J39_22580.
  Maleic acid <=> Fumarate (R01087, EC 5.2.1.1). Catalysed by maleate isomerase: I6J39_15505.
  L-Threonine <=> 2-Oxobutanoate. L-Threonine <=> 2-Oxobutanoate + Ammonia (R00996, EC 4.3.1.19). Catalysed by threonine dehydratase: I6J39_22800.
  (Gal)1 (GlcNAc)2 (S)1 <=> (Gal)1 (GlcNAc)1 (S)1. G13074 + H2O <=> G01391 + N-Acetyl-D-glucosamine (R07809, EC 3.2.1.52). Catalysed by hexosaminidase: I6J39_12060, I6J39_22260.
  (Gal)1 (GlcNAc)2 (S)2 <=> (Gal)1 (GlcNAc)1 (S)1. G13073 + H2O <=> G01391 + N-Acetyl-D-glucosamine 6-sulfate (R07810, EC 3.2.1.52). Catalysed by hexosaminidase: I6J39_12060, I6J39_22260.
  N-Acetyl-D-mannosamine 6-phosphate <=> N-Acetylneuraminate 9-phosphate. N-Acetylneuraminate 9-phosphate + Orthophosphate <=> N-Acetyl-D-mannosamine 6-phosphate + Phosphoenolpyruvate + H2O (R04435, EC 2.5.1.56). Catalysed by N-acetylneuraminate synthase: I6J39_22415.
  D-Glyceraldehyde 3-phosphate <=> (5-Formylfuran-3-yl)methyl phosphate. (5-Formylfuran-3-yl)methyl phosphate + Orthophosphate + 2 H2O <=> 2 D-Glyceraldehyde 3-phosphate (R10935, EC 4.2.3.153). Catalysed by (5-formylfuran-3-yl)methyl phosphate synthase: I6J39_02775.
  Very-long-chain acyl-CoA <=> Very-long-chain alpha-carboxyacyl-CoA. ATP + Very-long-chain acyl-CoA + HCO3- <=> ADP + Orthophosphate + Very-long-chain alpha-carboxyacyl-CoA (R13256, EC 6.4.1.-). Catalysed by acetyl-CoA/propionyl-CoA/long-chain acyl-CoA carboxylase, biotin carboxylase, biotin carboxyl carrier protein: I6J39_22625; propionyl-CoA/long-chain acyl-CoA carboxylase carboxyl transferase subunit: I6J39_22645; acyl-CoA carboxylase epsilon subunit: I6J39_22640.
  L-Arginine <=> L-Ornithine + Urea. L-Arginine + H2O <=> L-Ornithine + Urea (R00551, EC 3.5.3.1). Catalysed by arginase: I6J39_30310.
  D-Mannonate <=> 2-Dehydro-3-deoxy-D-gluconate. D-Mannonate <=> 2-Dehydro-3-deoxy-D-gluconate + H2O (R05606, EC 4.2.1.8). Catalysed by mannonate dehydratase: I6J39_31915.
  Propanoyl-CoA <=> Propenoyl-CoA. Propanoyl-CoA + Oxygen <=> Propenoyl-CoA + Hydrogen peroxide (R12356, EC 1.3.3.6). Catalysed by acyl-CoA oxidase: I6J39_01585, I6J39_02770.
  3-Oxopropanoate <=> Acetyl-CoA. 3-Oxopropanoate + CoA + NAD+ <=> Acetyl-CoA + CO2 + NADH + H+ (R00705, EC 1.2.1.18, 1.2.1.27). Catalysed by malonate-semialdehyde dehydrogenase (acetylating) / methylmalonate-semialdehyde dehydrogenase: I6J39_10825, I6J39_29925.
  3-Oxopropanoate <=> Acetyl-CoA. 3-Oxopropanoate + CoA + NADP+ <=> Acetyl-CoA + CO2 + NADPH + H+ (R00706, EC 1.2.1.18). Catalysed by malonate-semialdehyde dehydrogenase (acetylating) / methylmalonate-semialdehyde dehydrogenase: I6J39_10825, I6J39_29925.
  O-Phospho-L-homoserine <=> L-Threonine. O-Phospho-L-homoserine + H2O <=> L-Threonine + Orthophosphate (R01466, EC 4.2.3.1). Catalysed by threonine synthase: I6J39_14975, I6J39_17980, I6J39_23485, I6J39_24825.
  N-Acylsphingosine <=> Sphingosine. N-Acylsphingosine + H2O <=> Fatty acid + Sphingosine (R01494, EC 3.5.1.23). Catalysed by neutral ceramidase: I6J39_01900.
  (GalNAc)2 (GlcA)1 (S)1 <=> DWA-2. G13043 + H2O <=> DWA-2 + N-Acetylgalactosamine (R07824, EC 3.2.1.35). Catalysed by hyaluronoglucosaminidase: I6J39_10535.
  L-Serine <=> Pyruvate. L-Serine <=> Pyruvate + Ammonia (R00220, EC 4.3.1.17, 4.3.1.19). Catalysed by L-serine dehydratase: I6J39_25510; threonine dehydratase: I6J39_22800.
  3-Aminopropanal <=> beta-Alanine. 3-Aminopropanal + NAD+ + H2O <=> beta-Alanine + NADH + H+ (R00904, EC 1.2.1.3). Catalysed by aldehyde dehydrogenase (NAD+): I6J39_04430, I6J39_05670, I6J39_08725, I6J39_19450, I6J39_22580.
  8-Amino-7-(carboxyamino)nonanoate <=> Dethiobiotin. 8-Amino-7-(carboxyamino)nonanoate + ATP <=> Dethiobiotin + ADP + Orthophosphate (R12934, EC 6.3.3.3). Catalysed by dethiobiotin synthetase: bioD.
  UDP-N-acetyl-alpha-D-glucosamine <=> UDP-N-acetyl-2-amino-2-deoxy-D-glucuronate. UDP-N-acetyl-alpha-D-glucosamine + 2 NAD+ + H2O <=> UDP-N-acetyl-2-amino-2-deoxy-D-glucuronate + 2 NADH + 2 H+ (R00421, EC 1.1.1.136). Catalysed by UDP-N-acetyl-D-glucosamine dehydrogenase: I6J39_21905.
  Decaprenol phosphate + UDP-N-acetyl-D-glucosamine <=> GlcNAc-pyrophosphoryldecaprenol. UDP-N-acetyl-D-glucosamine + Decaprenol phosphate <=> UMP + GlcNAc-pyrophosphoryldecaprenol (R12075, EC 2.7.8.35). Catalysed by UDP-GlcNAc:undecaprenyl-phosphate/decaprenyl-phosphate GlcNAc-1-phosphate transferase: I6J39_24875.
  1D-myo-Inositol 3-phosphate <=> myo-Inositol. 1D-myo-Inositol 3-phosphate + H2O <=> myo-Inositol + Orthophosphate (R01187, EC 3.1.3.25). Catalysed by myo-inositol-1(or 4)-monophosphatase: I6J39_08855, I6J39_27530.
  N4-Acetylaminobutanal <=> 4-Acetamidobutanoate. N4-Acetylaminobutanal + NAD+ + H2O <=> 4-Acetamidobutanoate + NADH + H+ (R05050, EC 1.2.1.3). Catalysed by aldehyde dehydrogenase (NAD+): I6J39_04430, I6J39_05670, I6J39_08725, I6J39_19450, I6J39_22580.
  L-Tyrosine <=> 3,4-Dihydroxy-L-phenylalanine. L-Tyrosine + Oxygen <=> 3,4-Dihydroxy-L-phenylalanine + H2O (R00731, EC 1.14.18.1). Catalysed by tyrosinase: I6J39_22265, I6J39_32740.
  2-Oxo-2,3-dihydrofuran-5-acetate <=> 3-Oxoadipate. 2-Oxo-2,3-dihydrofuran-5-acetate + H2O <=> 3-Oxoadipate (R02991, EC 3.1.1.24). Catalysed by 3-oxoadipate enol-lactonase / 4-carboxymuconolactone decarboxylase: I6J39_29505.
  1-Acyl-sn-glycerol 3-phosphate <=> Phosphatidate. Phosphatidate + CoA <=> 1-Acyl-sn-glycerol 3-phosphate + Acyl-CoA (R02241, EC 2.3.1.51). Catalysed by 1-acyl-sn-glycerol-3-phosphate acyltransferase: I6J39_03205, I6J39_04950, I6J39_05970, I6J39_07720.
  2-Hydroxy-5-methyl-1-naphthoate <=> 2,7-Dihydroxy-5-methyl-1-naphthoate. 2-Hydroxy-5-methyl-1-naphthoate + 2 Reduced ferredoxin + 2 H+ + Oxygen <=> 2,7-Dihydroxy-5-methyl-1-naphthoate + 2 Oxidized ferredoxin + H2O (R10796, EC 1.14.15.31). Catalysed by 2-hydroxy-5-methyl-1-naphthoate 7-hydroxylase: I6J39_02245, I6J39_02275, I6J39_20185, I6J39_30810.
  delta-Carotene <=> alpha-Carotene (R06962, EC 5.5.1.19). Catalysed by lycopene beta-cyclase: I6J39_04375.
  Prephenate <=> 3-(4-Hydroxyphenyl)pyruvate. Prephenate + NAD+ <=> 3-(4-Hydroxyphenyl)pyruvate + CO2 + NADH + H+ (R01728, EC 1.3.1.12). Catalysed by prephenate dehydrogenase: I6J39_05980.
  Benzyl alcohol <=> Benzaldehyde. Benzyl alcohol + NAD+ <=> Benzaldehyde + NADH + H+ (R01763, EC 1.1.1.90). Catalysed by aryl-alcohol dehydrogenase: I6J39_02785.
  L-Ornithine <=> D-Ornithine (R00672, EC 5.1.1.10). Catalysed by amino-acid racemase: I6J39_31985.
  L-Arogenate <=> L-Phenylalanine. L-Arogenate <=> L-Phenylalanine + H2O + CO2 (R00691, EC 4.2.1.51). Catalysed by prephenate dehydratase: pheA.
  N-Acetyl-D-mannosamine <=> N-Acetylneuraminate. N-Acetylneuraminate + Orthophosphate <=> N-Acetyl-D-mannosamine + Phosphoenolpyruvate + H2O (R01804, EC 2.5.1.56). Catalysed by N-acetylneuraminate synthase: I6J39_22415.
  L-Glutamate 5-semialdehyde <=> L-Glutamate. L-Glutamate 5-semialdehyde + NADP+ + H2O <=> L-Glutamate + NADPH + H+ (R13148, EC 1.2.1.88). Catalysed by 1-pyrroline-5-carboxylate dehydrogenase: pruA (I6J39_25780).
  O-Acetyl-L-serine + Hydrogen sulfide <=> L-Cysteine. O-Acetyl-L-serine + Hydrogen sulfide <=> L-Cysteine + Acetate (R00897, EC 2.5.1.47). Catalysed by cysteine synthase: I6J39_02030.
  Betaine aldehyde <=> Betaine. Betaine aldehyde + NAD+ + H2O <=> Betaine + NADH + 2 H+ (R02565, EC 1.2.1.8). Catalysed by betaine-aldehyde dehydrogenase: I6J39_26620, I6J39_26705, I6J39_30820.
  Betaine aldehyde <=> Betaine. Betaine aldehyde + NADP+ + H2O <=> Betaine + NADPH + 2 H+ (R02566, EC 1.2.1.8). Catalysed by betaine-aldehyde dehydrogenase: I6J39_26620, I6J39_26705, I6J39_30820.
  Nitrite <=> Ammonia. Ammonia + 3 NAD+ + 2 H2O <=> Nitrite + 3 NADH + 3 H+ (R00787, EC 1.7.1.15). Catalysed by nitrite reductase (NADH) large subunit: nirB (I6J39_09515); nitrite reductase (NADH) small subunit: nirD (I6J39_09520).
  GDP-4-dehydro-6-deoxy-D-mannose <=> GDP-L-fucose. GDP-L-fucose + NADP+ <=> GDP-4-dehydro-6-deoxy-D-mannose + NADPH + H+ (R05692, EC 1.1.1.271). Catalysed by GDP-L-fucose synthase: I6J39_28075.
  UDP-N-acetyl-alpha-D-glucosamine <=> UDP-N-acetyl-D-mannosamine (R00420, EC 5.1.3.14). Catalysed by UDP-N-acetylglucosamine 2-epimerase (non-hydrolysing): wecB (I6J39_28430).
  Hexadecanoic acid <=> Palmitoyl-CoA. ATP + Hexadecanoic acid + CoA <=> AMP + Palmitoyl-CoA + Diphosphate (R01280, EC 6.2.1.3). Catalysed by long-chain-fatty-acid---CoA ligase: I6J39_00820, I6J39_05605, I6J39_07765, I6J39_10060, I6J39_14040, I6J39_29710, I6J39_30435.
  Ubiquinone + NADH + H+ => Ubiquinol + NAD+. Ubiquinone + NADH + H+ + 4 H+ <=> Ubiquinol + NAD+ + 4 H+ (R11945, EC 7.1.1.2). Catalysed by NADH-quinone oxidoreductase subunit A: I6J39_20830, I6J39_21140; NADH-quinone oxidoreductase subunit B: I6J39_20835; NADH-quinone oxidoreductase subunit C: I6J39_20840, I6J39_21150; NADH-quinone oxidoreductase subunit D: I6J39_19605, I6J39_20845; NADH-quinone oxidoreductase subunit E: nuoE (I6J39_20850); NADH-quinone oxidoreductase subunit F: nuoF (I6J39_20855); NADH-quinone oxidoreductase subunit G: I6J39_20860; NADH-quinone oxidoreductase subunit H: nuoH (I6J39_20865), I6J39_21155; NADH-quinone oxidoreductase subunit I: nuoI (I6J39_20870), I6J39_21160; NADH-quinone oxidoreductase subunit J: I6J39_20875, I6J39_21165; NADH-quinone oxidoreductase subunit K: nuoK (I6J39_20880), nuoK (I6J39_21170); NADH-quinone oxidoreductase subunit L: nuoL (I6J39_20885), I6J39_21175; NADH-quinone oxidoreductase subunit M: I6J39_20890, I6J39_21180; NADH-quinone oxidoreductase subunit N: nuoN (I6J39_20895), I6J39_21185.
  D-Ribose 5-phosphate <=> 5-Phospho-alpha-D-ribose 1-diphosphate. ATP + D-Ribose 5-phosphate <=> AMP + 5-Phospho-alpha-D-ribose 1-diphosphate (R01049, EC 2.7.6.1). Catalysed by ribose-phosphate pyrophosphokinase: I6J39_13185.
  D-Ribose 5-phosphate + D-Glyceraldehyde 3-phosphate + L-Glutamine <=> Pyridoxal phosphate. D-Ribose 5-phosphate + D-Glyceraldehyde 3-phosphate + L-Glutamine <=> Pyridoxal phosphate + L-Glutamate + 3 H2O + Orthophosphate (R10089, EC 4.3.3.6). Catalysed by pyridoxal 5'-phosphate synthase pdxS subunit: pdxS (I6J39_04720); pyridoxal 5'-phosphate synthase pdxT subunit: pdxT (I6J39_04715).
  2-Oxoadipate <=> Glutaryl-CoA. 2-Oxoadipate + CoA + NAD+ <=> Glutaryl-CoA + CO2 + NADH + H+ (R01933, EC 1.2.1.-). Catalysed by dihydrolipoyl dehydrogenase: lpdA.
  Cadaverine <=> N-Hydroxycadaverine. Cadaverine + FADH2 + Oxygen <=> N-Hydroxycadaverine + FAD + H2O (R13598, EC 1.14.13.-). Catalysed by putrescine/cadaverine/1,3-diaminopropane N-hydroxylase: I6J39_07060, I6J39_11250, I6J39_29950, I6J39_34655.
  Malonyl-[acyl-carrier protein] + Hexadecanoyl-[acp] <=> 3-Oxostearoyl-[acp]. Hexadecanoyl-[acp] + Malonyl-[acyl-carrier protein] <=> 3-Oxostearoyl-[acp] + Acyl-carrier protein + CO2 (R07762, EC 2.3.1.179). Catalysed by 3-oxoacyl-[acyl-carrier-protein] synthase II: I6J39_01575, fabF, I6J39_30055, I6J39_30615, I6J39_30625, I6J39_30640, I6J39_30645.
  3-Oxostearoyl-[acp] <=> (3R)-3-Hydroxyoctadecanoyl-[acyl-carrier protein]. 3-Oxostearoyl-[acp] + NADPH + H+ <=> (3R)-3-Hydroxyoctadecanoyl-[acyl-carrier protein] + NADP+ (R07763, EC 1.1.1.100). Catalysed by 3-oxoacyl-[acyl-carrier protein] reductase: fabG, I6J39_06345, I6J39_07170, I6J39_09865, I6J39_09870, I6J39_14050, I6J39_14320, I6J39_27115, I6J39_29435, I6J39_29715, I6J39_30035.
  (3R)-3-Hydroxyoctadecanoyl-[acyl-carrier protein] <=> (2E)-Octadecenoyl-[acp]. (3R)-3-Hydroxyoctadecanoyl-[acyl-carrier protein] <=> (2E)-Octadecenoyl-[acp] + H2O (R07764, EC 2.3.1.-, 4.2.1.-). Catalysed by 3-hydroxyacyl-[acyl-carrier-protein] dehydratase: I6J39_30685, I6J39_30690.
  Octanoic acid <=> [Lipoyl-carrier protein E2]-N6-octanoyl-L-lysine. ATP + Octanoic acid + Lipoyl-carrier protein E2 <=> [Lipoyl-carrier protein E2]-N6-octanoyl-L-lysine + AMP + Diphosphate (R12429, EC 6.3.1.20). Catalysed by lipoate---protein ligase: I6J39_29895.
  Retinol <=> Retinal. Retinol + NAD+ <=> Retinal + NADH + H+ (R02124, EC 1.1.1.1). Catalysed by S-(hydroxymethyl)glutathione dehydrogenase / alcohol dehydrogenase: I6J39_05665, I6J39_08590; alcohol dehydrogenase, propanol-preferring: I6J39_01485, adhP (I6J39_32005).
  CoA <=> Acyl-carrier protein. CoA + Apo-[acyl-carrier protein] <=> Adenosine 3',5'-bisphosphate + Acyl-carrier protein (R01625, EC 2.7.8.7, 2.7.8.-). Catalysed by holo-[acyl-carrier protein] synthase: I6J39_21745; enterobactin synthetase component D / holo-[acyl-carrier protein] synthase: I6J39_32480; 4'-phosphopantetheinyl transferase: I6J39_09740.
  Hexadecanoyl-[acp] <=> Hexadecenoyl-[acyl-carrier protein]. Hexadecanoyl-[acp] + 2 Reduced ferredoxin + Oxygen + 2 H+ <=> Hexadecenoyl-[acyl-carrier protein] + 2 Oxidized ferredoxin + 2 H2O (R08161, EC 1.14.19.2). Catalysed by acyl-[acyl-carrier protein] desaturase: I6J39_31165.
  Acetoacetyl-CoA <=> Acetoacetate. ATP + Acetoacetate + CoA <=> AMP + Diphosphate + Acetoacetyl-CoA (R01357, EC 6.2.1.16). Catalysed by acetoacetyl-CoA synthetase: I6J39_04095.
  Acetoacetyl-CoA <=> (S)-3-Hydroxybutanoyl-CoA. (S)-3-Hydroxybutanoyl-CoA + NADP+ <=> Acetoacetyl-CoA + NADPH + H+ (R01976, EC 1.1.1.157). Catalysed by 3-hydroxybutyryl-CoA dehydrogenase: I6J39_01090, I6J39_04255, I6J39_05090, I6J39_24970, I6J39_28980, I6J39_30215.
  (S)-3-Hydroxybutanoyl-CoA <=> (R)-3-Hydroxybutanoyl-CoA (R03276, EC 5.1.2.3). Catalysed by 3-hydroxyacyl-CoA dehydrogenase / enoyl-CoA hydratase / 3-hydroxybutyryl-CoA epimerase: I6J39_29575, I6J39_31240.
  Butanoyl-CoA <=> Crotonoyl-CoA. Butanoyl-CoA + NADP+ <=> Crotonoyl-CoA + NADPH + H+ (R09738, EC 1.3.1.86). Catalysed by crotonyl-CoA reductase: ccrA (I6J39_30195).
  3-Oxopropanoate <=> beta-Alanine. beta-Alanine + 2-Oxoglutarate <=> 3-Oxopropanoate + L-Glutamate (R00908, EC 2.6.1.19, 2.6.1.55). Catalysed by 4-aminobutyrate aminotransferase: I6J39_29620; 4-aminobutyrate aminotransferase / (S)-3-amino-2-methylpropionate transaminase / 5-aminovalerate transaminase: gabT; taurine---2-oxoglutarate transaminase: I6J39_15420.
  Propanoyl-CoA <=> Propanoyl phosphate. Propanoyl-CoA + Orthophosphate <=> Propanoyl phosphate + CoA (R00921, EC 2.3.1.8). Catalysed by phosphate acetyltransferase: pta.
  Methylmalonate <=> (R)-Methylmalonyl-CoA. Methylmalonate + CoA + ATP <=> (R)-Methylmalonyl-CoA + AMP + Diphosphate (R03383, EC 6.2.1.-). Catalysed by malonyl-CoA/methylmalonyl-CoA synthetase: I6J39_09395.
  Propanoyl-CoA <=> 2-Methylacetoacetyl-CoA. Propanoyl-CoA + Acetyl-CoA <=> CoA + 2-Methylacetoacetyl-CoA (R00927, EC 2.3.1.16). Catalysed by acetyl-CoA acyltransferase: I6J39_08610, I6J39_28395.
  Propanoyl-CoA <=> Enzyme N6-(S-propyldihydrolipoyl)lysine. Propanoyl-CoA + Enzyme N6-(dihydrolipoyl)lysine <=> CoA + Enzyme N6-(S-propyldihydrolipoyl)lysine (R10998, EC 2.3.1.168). Catalysed by 2-oxoisovalerate dehydrogenase E2 component (dihydrolipoyl transacylase): I6J39_16365, I6J39_16450.
  L-Glutamate <=> L-Glutamine. L-Glutamine + H2O <=> L-Glutamate + Ammonia (R00256, EC 3.5.1.2, 6.3.5.5). Catalysed by glutaminase: glsA (I6J39_00890), I6J39_09605; carbamoyl-phosphate synthase large subunit: carB; carbamoyl-phosphate synthase small subunit: carA; phosphoribosylformylglycinamidine synthase subunit PurQ / glutaminase: purQ.
  L-Glutamate <=> D-Glutamate (R00260, EC 5.1.1.3). Catalysed by glutamate racemase: I6J39_01920.
  2-Oxoglutarate <=> L-Glutamate. 2 L-Glutamate + NADP+ <=> L-Glutamine + 2-Oxoglutarate + NADPH + H+ (R00114, EC 1.4.1.13). Catalysed by glutamate synthase (NADPH) large chain: gltB; glutamate synthase (NADPH) small chain: I6J39_07210.
  L-Glutamate <=> (S)-1-Pyrroline-5-carboxylate. (S)-1-Pyrroline-5-carboxylate + NAD+ + 2 H2O <=> L-Glutamate + NADH + H+ (R00707, EC 1.2.1.88). Catalysed by 1-pyrroline-5-carboxylate dehydrogenase: pruA.
  2-Oxoglutarate <=> L-Glutamate. L-Glutamate + NAD+ + H2O <=> 2-Oxoglutarate + Ammonia + NADH + H+ (R00243, EC 1.4.1.2). Catalysed by glutamate dehydrogenase: I6J39_12305.
  Glycine + 2-Oxoglutarate <=> Glyoxylate + L-Glutamate. Glycine + H2O + Oxygen <=> Glyoxylate + Ammonia + Hydrogen peroxide (R00366, EC 1.4.3.3). Catalysed by D-amino-acid oxidase: I6J39_31275.
  Glyoxylate <=> 2-Hydroxy-3-oxopropanoate. 2 Glyoxylate <=> 2-Hydroxy-3-oxopropanoate + CO2 (R00013, EC 4.1.1.47). Catalysed by tartronate-semialdehyde synthase: gcl (I6J39_29235).
  (4R)-4-Hydroxy-2-oxoglutarate <=> L-erythro-4-Hydroxyglutamate. L-erythro-4-Hydroxyglutamate + 2-Oxoglutarate <=> (4R)-4-Hydroxy-2-oxoglutarate + L-Glutamate (R05052, EC 2.6.1.1). Catalysed by aspartate aminotransferase: I6J39_21285.
  L-erythro-4-Hydroxyglutamate <=> L-1-Pyrroline-3-hydroxy-5-carboxylate. L-1-Pyrroline-3-hydroxy-5-carboxylate + NAD+ + 2 H2O <=> L-erythro-4-Hydroxyglutamate + NADH + H+ (R04444, EC 1.2.1.88). Catalysed by 1-pyrroline-5-carboxylate dehydrogenase: pruA.
  L-erythro-4-Hydroxyglutamate <=> L-1-Pyrroline-3-hydroxy-5-carboxylate. L-1-Pyrroline-3-hydroxy-5-carboxylate + NADP+ + 2 H2O <=> L-erythro-4-Hydroxyglutamate + NADPH + H+ (R04445, EC 1.2.1.88). Catalysed by 1-pyrroline-5-carboxylate dehydrogenase: pruA.
  L-erythro-4-Hydroxyglutamate <=> L-4-Hydroxyglutamate semialdehyde. L-erythro-4-Hydroxyglutamate + NADH + H+ <=> L-4-Hydroxyglutamate semialdehyde + NAD+ + H2O (R05051, EC 1.2.1.88). Catalysed by 1-pyrroline-5-carboxylate dehydrogenase: pruA.
  Glyoxylate <=> Glycolate. Glycolate + Acceptor <=> Glyoxylate + Reduced acceptor (R00476, EC 1.1.99.14). Catalysed by glycolate dehydrogenase FAD-linked subunit: I6J39_11910.
  Hydroxypyruvate <=> 2-Hydroxy-3-oxopropanoate (R01394, EC 5.3.1.22). Catalysed by hydroxypyruvate isomerase: I6J39_29270.
  Glycine <=> L-2-Amino-3-oxobutanoic acid. Acetyl-CoA + Glycine <=> CoA + L-2-Amino-3-oxobutanoic acid (R00371, EC 2.3.1.29). Catalysed by glycine C-acetyltransferase: I6J39_28670.
  Glycine <=> L-Threonine. L-Threonine <=> Glycine + Acetaldehyde (R00751, EC 4.1.2.48). Catalysed by threonine aldolase: I6J39_02145.
  L-Threonine <=> L-2-Amino-3-oxobutanoic acid. L-Threonine + NAD+ <=> L-2-Amino-3-oxobutanoic acid + NADH + H+ (R01465, EC 1.1.1.103). Catalysed by threonine 3-dehydrogenase: tdh (I6J39_28665).
  Acetate <=> Acetyl-CoA. ATP + Acetate + CoA <=> ADP + Acetyl-CoA + Orthophosphate (R00229, EC 6.2.1.13). Catalysed by acetate---CoA ligase (ADP-forming): I6J39_20540.
  Acetate <=> Acetyl adenylate. ATP + Acetate <=> Diphosphate + Acetyl adenylate (R00316, EC 6.2.1.1). Catalysed by acetyl-CoA synthetase: acs, I6J39_29210.
  Acetyl adenylate <=> Acetyl-CoA. Acetyl adenylate + CoA <=> AMP + Acetyl-CoA (R00236, EC 6.2.1.1). Catalysed by acetyl-CoA synthetase: acs, I6J39_29210.
  Acetaldehyde <=> Acetate. Acetaldehyde + NAD+ + H2O <=> Acetate + NADH + H+ (R00710, EC 1.2.1.3). Catalysed by aldehyde dehydrogenase (NAD+): I6J39_04430, I6J39_05670, I6J39_08725, I6J39_19450, I6J39_22580.
  Acetyl phosphate <=> Acetate. Acetyl phosphate + H2O <=> Acetate + Orthophosphate (R00317, EC 3.6.1.7). Catalysed by acylphosphatase: I6J39_26220.
  Pyruvate <=> (R)-Lactate. (R)-Lactate + NAD+ <=> Pyruvate + NADH + H+ (R00704, EC 1.1.1.28). Catalysed by D-lactate dehydrogenase: I6J39_07705.
  Pyruvate <=> L-Cysteine. L-Cysteine + H2O <=> Hydrogen sulfide + Pyruvate + Ammonia (R00782, EC 4.4.1.1, 4.4.1.13). Catalysed by cystathionine gamma-lyase: I6J39_17330, I6J39_29825; cysteine-S-conjugate beta-lyase: I6J39_15655.
  L-Cystine <=> Thiocysteine. L-Cystine + H2O <=> Pyruvate + Ammonia + Thiocysteine (R02408, EC 4.4.1.1, 4.4.1.13). Catalysed by cystathionine gamma-lyase: I6J39_17330, I6J39_29825; cysteine-S-conjugate beta-lyase: I6J39_15655.
  L-Cysteate <=> 3-Sulfopyruvate. L-Cysteate + 2-Oxoglutarate <=> 3-Sulfopyruvate + L-Glutamate (R02433, EC 2.6.1.1). Catalysed by aspartate aminotransferase: I6J39_21285.
  D-Alanine <=> D-Alanyl-D-alanine. ATP + 2 D-Alanine <=> ADP + Orthophosphate + D-Alanyl-D-alanine (R01150, EC 6.3.2.4). Catalysed by D-alanine-D-alanine ligase: I6J39_26135.
  Pyruvate <=> Mercaptopyruvate. Mercaptopyruvate + Thioredoxin <=> Hydrogen sulfide + Pyruvate + Thioredoxin disulfide (R03105, EC 2.8.1.2). Catalysed by thiosulfate/3-mercaptopyruvate sulfurtransferase: I6J39_15880, I6J39_18840, I6J39_27500.
  L-Cysteine <=> D-Cysteine (R00903, EC 5.1.1.10). Catalysed by amino-acid racemase: I6J39_31985.
  Pyruvate <=> Acetate. Pyruvate + Ubiquinone + H2O <=> Acetate + Ubiquinol + CO2 (R03145, EC 1.2.5.1). Catalysed by pyruvate dehydrogenase (quinone): I6J39_29080.
  3-Sulfinylpyruvate <=> 3-Sulfino-L-alanine. 3-Sulfino-L-alanine + 2-Oxoglutarate <=> 3-Sulfinylpyruvate + L-Glutamate (R02619, EC 2.6.1.1). Catalysed by aspartate aminotransferase: I6J39_21285.
  3-Sulfino-L-alanine <=> Sulfur dioxide. 3-Sulfino-L-alanine <=> L-Alanine + Sulfur dioxide (R00863, EC 4.1.1.12). Catalysed by aspartate 4-decarboxylase: I6J39_11340.
  L-Cysteine + [Enzyme]-cysteine <=> [Enzyme]-S-sulfanylcysteine. [Enzyme]-cysteine + L-Cysteine <=> [Enzyme]-S-sulfanylcysteine + L-Alanine (R07460, EC 2.8.1.7). Catalysed by cysteine desulfurase: I6J39_07870, I6J39_25600.
  3-Sulfino-L-alanine <=> Hypotaurine. 3-Sulfino-L-alanine <=> Hypotaurine + CO2 (R02466, EC 4.1.1.15). Catalysed by glutamate decarboxylase: I6J39_19480.
  Taurine <=> L-Cysteate. L-Cysteate <=> Taurine + CO2 (R01682, EC 4.1.1.15). Catalysed by glutamate decarboxylase: I6J39_19480.
  Taurine <=> Sulfoacetaldehyde. Taurine + 2-Oxoglutarate <=> Sulfoacetaldehyde + L-Glutamate (R01684, EC 2.6.1.55). Catalysed by taurine---2-oxoglutarate transaminase: I6J39_15420.
  Mercaptopyruvate <=> L-Cysteine. L-Cysteine + 2-Oxoglutarate <=> Mercaptopyruvate + Glutamate (R00896, EC 2.6.1.1). Catalysed by aspartate aminotransferase: I6J39_21285.
  Phosphoenolpyruvate <=> Pyruvate. Nucleoside triphosphate + Pyruvate <=> NDP + Phosphoenolpyruvate (R02320, EC 2.7.1.40). Catalysed by pyruvate kinase: pyk.
